Carbohydrate Metabolism in an organism or community that the file does not name
Subsystem of SRR9205575.asm1 (Gibbons-Lab/2021_microbiome_course_data), a genome-scale metabolic model of an organism or community that the file does not name. It holds 10 reactions and 6 genes.
The model file names no subsystems; reactions are grouped by the subsystem or pathway that their identifiers have in BiGG, VMH, KEGG or MetaCyc, so a group may be only a fragment of its pathway.

reaction | equation | compartment | EC | gene rule | PMID
Acetate CoA ligase AMP-forming | Acetate + ATP => Acetyl adenylate + Diphosphate | cytosol | - | k141_47_155 | -
Acetyl adenylate CoA ligase AMP-forming | Acetyl adenylate + Coenzyme A <=> Acetyl-CoA + AMP | cytosol | - | k141_47_155 | -
Alpha-D-Glucose 1-epimerase | D-Glucose <=> Beta-D-Glucose | cytosol | - | - | -
ATP D-glucose 6-phosphotransferase | ATP + Beta-D-Glucose => ADP + Beta D glucose 6 phosphate + H+ | cytosol | - | k141_44_11 | -
Gluconokinase | ATP + D-Gluconate => 6-Phospho-D-gluconate + ADP + H+ | cytosol | - | - | -
Aldose 1-epimerase | Alpha D-glucose <=> D-Glucose | cytosol | 5.1.3.3 | k141_92_424 | -
Hexokinase (D-glucose:ATP) | ATP + D-Glucose => ADP + D-Glucose 6-phosphate + H+ | cytosol | - | k141_44_11 | -
Myo-inositol 3-phosphatase | H2O + 1D-myo-Inositol 3-phosphate => Myo-Inositol + Phosphate | cytosol | - | k141_43_51 | -
Phosphoglycolate phosphatase | 2-Phosphoglycolate + H2O => Glycolate + Phosphate | cytosol | - | k141_67_2 | -
Ribokinase reversible | ATP + D-Ribose => ADP + Alpha-D-Ribose 5-phosphate + H+ | cytosol | - | k141_19_65 | -

Genes: k141_47_155, k141_44_11, k141_92_424, k141_43_51, k141_67_2, k141_19_65